Lysine degradation in Streptococcus suis D12
Subsystem of Path2Models BMID000000142196, a genome-scale metabolic model of Streptococcus suis D12. It holds 1 reaction and 1 gene.
The model assigns no subsystems; reactions are grouped by the KEGG pathway of their KEGG reaction, so a group may be only a fragment of its pathway. Arrows are two-way because the pipeline did not curate directions.

1. Acetyl-CoA:acetyl-CoA C-acetyltransferase (MNXR341_i), EC 2.3.1.16, 2.3.1.9
   CoA + acetoacetyl-CoA(4-) ⇌ 2 acetyl-CoA(4-)  (intracellular)
   Genes: SSUD12_1595